A KEGG organism pathway
Organism: Sphingobium sp. RAC03 (Prokaryotes > Bacteria > Alphaproteobacteria > Sphingobium)
The steps and any description are KEGG's general ones. This genome's genes are matched to them by orthology.

Reaction sequence 1:
1) L-Aspartate => 4-Phospho-L-aspartate. ATP + L-Aspartate <=> ADP + 4-Phospho-L-aspartate (R00480, EC 2.7.2.4). Catalysed by aspartate kinase: BSY17_1171, BSY17_742.
2) 4-Phospho-L-aspartate => L-Aspartate 4-semialdehyde. L-Aspartate 4-semialdehyde + Orthophosphate + NADP+ <=> 4-Phospho-L-aspartate + NADPH + H+ (R02291, EC 1.2.1.11). Catalysed by aspartate-semialdehyde dehydrogenase: asd (BSY17_2965).
3) L-Aspartate 4-semialdehyde => (2S,4S)-4-Hydroxy-2,3,4,5-tetrahydrodipicolinate. L-Aspartate 4-semialdehyde + Pyruvate <=> (2S,4S)-4-Hydroxy-2,3,4,5-tetrahydrodipicolinate + H2O (R10147, EC 4.3.3.7). Catalysed by 4-hydroxy-tetrahydrodipicolinate synthase: dapA (BSY17_1123).
4) (2S,4S)-4-Hydroxy-2,3,4,5-tetrahydrodipicolinate => 2,3,4,5-Tetrahydrodipicolinate. 2,3,4,5-Tetrahydrodipicolinate + NAD+ + H2O <=> (2S,4S)-4-Hydroxy-2,3,4,5-tetrahydrodipicolinate + NADH + H+ (R04198, EC 1.17.1.8). Catalysed by 4-hydroxy-tetrahydrodipicolinate reductase: dapB (BSY17_238). Alternatively: 2,3,4,5-Tetrahydrodipicolinate + NADP+ + H2O <=> (2S,4S)-4-Hydroxy-2,3,4,5-tetrahydrodipicolinate + NADPH + H+ (R04199, EC 1.17.1.8). Catalysed by 4-hydroxy-tetrahydrodipicolinate reductase: dapB.
5) 2,3,4,5-Tetrahydrodipicolinate => N-Succinyl-2-L-amino-6-oxoheptanedioate. Succinyl-CoA + 2,3,4,5-Tetrahydrodipicolinate + H2O <=> CoA + N-Succinyl-2-L-amino-6-oxoheptanedioate (R04365, EC 2.3.1.117). Catalysed by 2,3,4,5-tetrahydropyridine-2,6-dicarboxylate N-succinyltransferase: dapD (BSY17_1645).
6) N-Succinyl-2-L-amino-6-oxoheptanedioate <=> N-Succinyl-LL-2,6-diaminoheptanedioate. N-Succinyl-LL-2,6-diaminoheptanedioate + 2-Oxoglutarate <=> N-Succinyl-2-L-amino-6-oxoheptanedioate + L-Glutamate (R04475, EC 2.6.1.17). Catalysed by acetylornithine/N-succinyldiaminopimelate aminotransferase: argD (BSY17_822).
7) N-Succinyl-LL-2,6-diaminoheptanedioate => LL-2,6-Diaminoheptanedioate. N-Succinyl-LL-2,6-diaminoheptanedioate + H2O <=> Succinate + LL-2,6-Diaminoheptanedioate (R02734, EC 3.5.1.18). Catalysed by succinyl-diaminopimelate desuccinylase: dapE (BSY17_893).
8) LL-2,6-Diaminoheptanedioate <=> meso-2,6-Diaminoheptanedioate (R02735, EC 5.1.1.7). Catalysed by diaminopimelate epimerase: dapF (BSY17_2147).
9) meso-2,6-Diaminoheptanedioate => L-Lysine. meso-2,6-Diaminoheptanedioate <=> L-Lysine + CO2 (R00451, EC 4.1.1.20). Catalysed by diaminopimelate decarboxylase: BSY17_361, lysA (BSY17_1958).

Further reactions:
meso-2,6-Diaminoheptanedioate => UDP-N-acetylmuramoyl-L-alanyl-gamma-D-glutamyl-meso-2,6-diaminopimelate. ATP + UDP-N-acetylmuramoyl-L-alanyl-D-glutamate + meso-2,6-Diaminoheptanedioate <=> ADP + Orthophosphate + UDP-N-acetylmuramoyl-L-alanyl-gamma-D-glutamyl-meso-2,6-diaminopimelate (R02788, EC 6.3.2.13). Catalysed by UDP-N-acetylmuramoyl-L-alanyl-D-glutamate--2,6-diaminopimelate ligase: murE (BSY17_2290).
UDP-N-acetylmuramoyl-L-alanyl-gamma-D-glutamyl-meso-2,6-diaminopimelate => UDP-N-acetylmuramoyl-L-alanyl-D-glutamyl-6-carboxy-L-lysyl-D-alanyl-D-alanine. ATP + UDP-N-acetylmuramoyl-L-alanyl-gamma-D-glutamyl-meso-2,6-diaminopimelate + D-Alanyl-D-alanine <=> ADP + Orthophosphate + UDP-N-acetylmuramoyl-L-alanyl-D-glutamyl-6-carboxy-L-lysyl-D-alanyl-D-alanine (R04617, EC 6.3.2.10). Catalysed by UDP-N-acetylmuramoyl-tripeptide--D-alanyl-D-alanine ligase: murF (BSY17_2291).
L-Homoserine <=> L-Aspartate 4-semialdehyde. L-Homoserine + NAD+ <=> L-Aspartate 4-semialdehyde + NADH + H+ (R01773, EC 1.1.1.3). Catalysed by homoserine dehydrogenase: BSY17_1850.
L-Homoserine <=> L-Aspartate 4-semialdehyde. L-Homoserine + NADP+ <=> L-Aspartate 4-semialdehyde + NADPH + H+ (R01775, EC 1.1.1.3). Catalysed by homoserine dehydrogenase: BSY17_1850.

Name of this pathway: Lysine biosynthesis - Sphingobium sp. RAC03
KEGG pathway sphr00300
Class: Metabolism > Amino acid metabolism

Modules complete in this genome:
Lysine biosynthesis, succinyl-DAP pathway, aspartate => lysine (M00016)
